One subsystem of AGORA2 Cutibacterium acnes SK187, a genome-scale metabolic model of Cutibacterium acnes SK187, version 2.01: 11 reactions and 10 genes.

reaction | equation | compartment | EC | gene rule | PMID
N-Acetyl-D-galactosaminyl-(N-acetylneuraminyl)-D-galactosyl-D-glucosylceramide Hydrolase | N-Acetyl-D-galactosaminyl-1,4-beta-N-acetylneuraminyl-2,3-alpha-D- galactosyl-1,4-beta-D-glucosylceramide + H2O <-> N-acetylneuraminate + GA2 | cytosol | - | HMPREF1034_RS06120 | -
(N-Acetylneuraminyl)-D-galactosyl-D-glucosylceramide hydrolase | beta-D-Galactosyl-1,4-beta-D-glucosylceramide + N-acetylneuraminate <-> alpha-N-acetylneuraminosyl-(2->3)-beta-D-galactosyl-(1->4)-beta-D-glucosylceramide(1-) + H2O | cytosol | - | HMPREF1034_RS06120 | -
beta-D-Galactosyl-1,4-beta-D-glucosylceramide galactohydrolase | beta-D-Galactosyl-1,4-beta-D-glucosylceramide + H2O <-> D-Galactose + D-glucosyl-N-acylsphingosine | cytosol | - | WP_002517669.1 or HMPREF1034_RS0111050 or HMPREF1034_RS07215 or WP_002525147.1 or HMPREF1034_RS07220 | -
beta-D-Galactosyl-1,4-beta-D-glucosylceramide galactohydrolase | beta-D-Galactosyl-1,4-beta-D-glucosylceramide + H2O <-> beta D-Galactose + D-glucosyl-N-acylsphingosine | cytosol | - | HMPREF1034_RS0111050 or WP_002517669.1 or HMPREF1034_RS07220 or WP_002525147.1 or HMPREF1034_RS07215 | -
Phosphatidate Phosphatase | ceramide 1-phosphate(2-) + H2O -> N-acylsphingosine + phosphate | cytosol | 3.1.3.4 | WP_032496928.1 | -
Phosphatidate Phosphatase | H2O + sphingosine 1-phosphate(1-) -> phosphate + sphingosine(1+) | cytosol | 3.1.3.4 | WP_032496928.1 | -
Sphingomyelin Phosphodiesterase | H2O + sphingomyelin betaine -> choline phosphate(1-) + N-acylsphingosine + H+ | cytosol | 3.1.4.12 | HMPREF1034_RS07620 or HMPREF1034_RS07625 | -
S-Adenosyl-L-Methionine:Phosphodimethylethanolamine N-Methyltransferase | Phosphodimethylethanolamine + S-Adenosyl-L-methionine <-> S-Adenosyl-L-homocysteine + choline phosphate(1-) | cytosol | 2.1.1.103 | WP_002517252.1 | -
S-Adenosyl-L-Methionine:Methylethanolamine Phosphate N-Methyltransferase | N-methylethanolaminium phosphate(1-) + S-Adenosyl-L-methionine <-> Phosphodimethylethanolamine + S-Adenosyl-L-homocysteine + 2 H+ | cytosol | 2.1.1.103 | WP_002517252.1 | -
Sialidase, Cytosol (Neu2) | N-acetylneuraminosyl-D-galactosyl-N-acetyl-D-galactosaminyl-(N-acetylneuraminosyl)-D-galactosyl-D-glucosylceramide dianion + H2O -> N-acetylneuraminate + ganglioside GM1 | cytosol | - | HMPREF1034_RS06120 | -
3-Sn-Phosphatidate Phosphohydrolase Sphingolipid Metabolism | H2O + (2S,3R)-2-azaniumyl-3-hydroxyoctadecyl phosphate -> phosphate + sphinganine(1+) | cytosol | 3.1.3.4 | WP_032496928.1 | -

Subsystem: Sphingolipid metabolism